Reactions with no subsystem in an organism or community that the file does not name
Subsystem of YT_bin_34_pep (JianfengLiu1/Biohydrogen_GEMs_iMeta), a genome-scale metabolic model of an organism or community that the file does not name. It holds 13 reactions and 5 genes.

- NADH + Phenylacetaldehyde <-> NAD+ + Phenylethyl alcohol in the cytosol. Aryl alcohol dehydrogenase, encoded by YT_bin_34_GM000745.
- L-Arginine + H2O -> L-Citrulline + H+ + Ammonia in the cytosol. Arginine deiminase, encoded by YT_bin_34_GM000719.
- L-Cysteine + H+ + NADPH -> L-Alanine + Hydrogen sulfide + NADP+ in the cytosol. Cysteine lyase (nadph), encoded by YT_bin_34_GM000361. MetaNetX MNXR97005.
- 0.000223 10-Formyltetrahydrofolate + 0.513689 L-Alanine + 0.000223 S-Adenosyl-L-methionine + 0.295792 L-Arginine + 0.241055 L-Asparagine + 0.241055 L-Aspartate + 54.1248 ATP + 0.005205 Calcium + 0.005205 Chloride + 0.000576 CoA + 0.0001 Co2+ + 0.133508 CTP + 0.000709 Copper + 0.09158 L-Cysteine + 0.026166 DATP + 0.027017 DCTP + 0.027017 DGTP + 0.026166 DTTP + 0.000223 FAD + 0.006715 Fe2+ + 0.007808 Iron (Fe3+) + 0.26316 L-Glutamine + 0.26316 L-Glutamate + 0.612638 Glycine + 0.215096 GTP + 48.6015 H2O + 0.094738 L-Histidine + 0.290529 L-Isoleucine + 0.195193 Potassium + 0.450531 L-Leucine + 0.343161 L-Lysine + 0.153686 L-Methionine + 0.008675 Magnesium + 0.000223 5,10-Methylenetetrahydrofolate + 0.000691 Manganese + 0.0001 Menaquinol 8 + 0.001831 NAD+ + 0.000447 NADP+ + 0.185265 L-Phenylalanine + 0.221055 L-Proline + 0.000223 Pyridoxal 5'-phosphate + 0.000223 Riboflavin C17H20N4O6 + 0.215792 L-Serine + 0.004338 Sulfate + 0.000223 5,6,7,8-Tetrahydrofolate + 0.000223 Thiamine diphosphate + 0.253687 L-Threonine + 0.056843 L-Tryptophan + 0.137896 L-Tyrosine + 0.1 Undecaprenyl-diphospho-N-acetylmuramoyl-(N-acetylglucosamine)-L-ala-D-glu-meso-2,6-diaminopimeloyl-D-ala-D-ala + 0.144104 UTP + 0.423162 L-Valine + 0.000341 Zinc -> 53.95 ADP + 53.95 H+ + 53.9457 Phosphate + 0.773903 Diphosphate in the cytosol. Biomass reaction, no gene assigned.
- 1,4-Dihydroxy-2-naphthoate + NAD+ + All-trans-Octaprenyl diphosphate -> 2-Demethylmenaquinone 8 + CO2 + NADH + Diphosphate in the cytosol. 1 4 dihydroxy 2 naphthoate octaprenyltransferase, no gene assigned.
- 2 Reduced ferredoxin + 2 H+ + Oxidized thioredoxin -> 2 Oxidized ferredoxin + Reduced thioredoxin in the cytosol. Ferredoxin thioredoxin reductase (EC 1.8.7.2), no gene assigned. KEGG R09502; MetaNetX MNXR99673.
- Hydrogen peroxide + H+ + NADH -> 2 H2O + NAD+ in the cytosol. NADH peroxidase (EC 1.11.1.1), encoded by YT_bin_34_GM001506. Rhea 18509, 18510; KEGG R00090; MetaNetX MNXR101879.
- 2-(alpha-Hydroxyethyl)thiamine diphosphate <-> Acetaldehyde + Thiamine diphosphate in the cytosol. PDC, encoded by YT_bin_34_GM000493.
- H+ + Ammonia + 5-Phospho-alpha-D-ribose 1-diphosphate -> Diphosphate + 5-Phospho-beta-D-ribosylamine in the cytosol. PRBT, no gene assigned.
- L-Homoserine -> 2-Oxobutanoate + Ammonium in the cytosol. Homoserine deaminase (EC 4.4.1.1), no gene assigned. Rhea http://identifiers.org/rhea/24923,http://identifiers.org/rhea/24924,http://identifiers.org/rhea/24925,http://identifiers.org/rhea/24926.
- NADH <-> NAD+ in the cytosol. NADH, no gene assigned.
- NADPH <-> NADP+ in the cytosol. NADPH, no gene assigned.
- (S)-Dihydroorotate + NAD+ -> H+ + NADH + Orotate in the cytosol. UMPK, no gene assigned.